E_coli_K12_iJO1366 (ankueken/SCC): genome-scale metabolic model of Escherichia coli str. K-12 substr. MG1655
File E_coli_K12_iJO1366.mat in the GitHub repository ankueken/SCC.
Models/E_coli_K12_iJO1366.xml

The model has 2572 reactions, 1803 metabolites and 1349 genes. Metabolites by compartment: cytosol 1037, periplasm 442, extracellular space 324.

Subsystems (reactions, genes):
- Exchange and demand reactions: 330, 0
- Transport, Inner Membrane: 328, 248
- Transport, Outer Membrane Porin: 270, 7
- Glycerophospholipid Metabolism: 246, 24
- Cofactor and Prosthetic Group Biosynthesis: 219, 179
- Alternate Carbon Metabolism: 193, 177
- Nucleotide Salvage Pathway: 140, 78
- Cell Envelope Biosynthesis: 134, 53
- Inorganic Ion Transport and Metabolism: 112, 82
- Lipopolysaccharide Biosynthesis / Recycling: 71, 56
- Oxidative Phosphorylation: 52, 99
- Transport, Outer Membrane: 46, 24
- Membrane Lipid Metabolism: 41, 15
- Arginine and Proline Metabolism: 40, 41
- Murein Recycling: 38, 29
- Purine and Pyrimidine Biosynthesis: 25, 22
- Unassigned: 24, 29
- Tyrosine, Tryptophan, and Phenylalanine Metabolism: 23, 24
- tRNA Charging: 22, 24
- Glycolysis/Gluconeogenesis: 22, 33
- Threonine and Lysine Metabolism: 19, 20
- Valine, Leucine, and Isoleucine Metabolism: 16, 15
- Methionine Metabolism: 15, 15
- Murein Biosynthesis: 15, 10
- Citric Acid Cycle: 14, 22
- Glycine and Serine Metabolism: 14, 15
- Nitrogen Metabolism: 13, 16
- Cysteine Metabolism: 13, 25
- Pentose Phosphate Pathway: 12, 15
- Histidine Metabolism: 10, 9
- Methylglyoxal Metabolism: 9, 8
- Pyruvate Metabolism: 9, 22
- Alanine and Aspartate Metabolism: 9, 12
- Folate Metabolism: 9, 10
- Anaplerotic Reactions: 8, 10
- Glutamate Metabolism: 6, 11
- Glyoxylate Metabolism: 4, 4
- Reactions with no subsystem: 1, 0

Biomass reaction E. coli biomass objective function (iJO1366) - WT - with 53.95 GAM estimate: 0.000223 10-Formyltetrahydrofolate [cytosol] + 0.000223 2-Demethylmenaquinol 8 [cytosol] + 2.5e-05 [2Fe-2S] iron-sulfur cluster [cytosol] + 0.000248 [4Fe-4S] iron-sulfur cluster [cytosol] + 0.000223 5-Methyltetrahydrofolate [cytosol] + 0.000279 Acetyl-CoA [cytosol] + 0.000223 Adenosylcobalamin [cytosol] + 0.499149 L-Alanine [cytosol] + 0.000223 S-Adenosyl-L-methionine [cytosol] + 0.28742 L-Arginine [cytosol] + 0.234232 L-Asparagine [cytosol] + 0.234232 L-Aspartate [cytosol] + 54.12 ATP [cytosol] + 0.000116 bis-molybdopterin guanine dinucleotide [cytosol] + 2e-06 Biotin [cytosol] + 0.004952 Calcium [cytosol] + 0.000223 chorismate [cytosol] + 0.004952 Chloride [cytosol] + 0.000168 Coenzyme A [cytosol] + 2.4e-05 Co2+ [cytosol] + 0.129799 CTP [cytosol] + 0.000674 Cu2+ [cytosol] + 0.088988 L-Cysteine [cytosol] + 0.024805 dATP [cytosol] + 0.025612 dCTP [cytosol] + 0.025612 dGTP [cytosol] + 0.024805 dTTP [cytosol] + 0.000223 Enterochelin [cytosol] + 0.000223 Flavin adenine dinucleotide oxidized [cytosol] + 0.006388 Fe2+ [cytosol] + 0.007428 Fe3+ [cytosol] + 0.255712 L-Glutamine [cytosol] + 0.255712 L-Glutamate [cytosol] + 0.595297 Glycine [cytosol] + 0.154187 Glycogen [cytosol] + 0.000223 Reduced glutathione [cytosol] + 0.209121 GTP [cytosol] + 48.7529 H2O [cytosol] + 0.000223 Heme O [cytosol] + 0.092056 L-Histidine [cytosol] + 0.282306 L-Isoleucine [cytosol] + 0.18569 potassium [cytosol] + 0.437778 L-Leucine [cytosol] + 3e-06 lipoate (protein bound) [cytosol] + 0.333448 L-Lysine [cytosol] + 3.1e-05 Malonyl-CoA [cytosol] + 0.149336 L-Methionine [cytosol] + 0.008253 magnesium [cytosol] + 0.000223 5,10-Methylenetetrahydrofolate [cytosol] + 0.000658 Mn2+ [cytosol] + 7e-06 Molybdate [cytosol] + 7e-06 molybdopterin cytosine dinucleotide [cytosol] + 7e-06 molybdopterin guanine dinucleotide [cytosol] + 0.000223 Menaquinol 8 [cytosol] + 0.001787 Nicotinamide adenine dinucleotide [cytosol] + 4.5e-05 Nicotinamide adenine dinucleotide - reduced [cytosol] + 0.000112 Nicotinamide adenine dinucleotide phosphate [cytosol] + 0.000335 Nicotinamide adenine dinucleotide phosphate - reduced [cytosol] + 0.012379 Ammonium [cytosol] + 0.000307 nickel [cytosol] + 0.012366 phosphatidylethanolamine (dihexadecanoyl, n-C16:0) [cytosol] + 0.009618 phosphatidylethanolamine (dihexadec-9enoyl, n-C16:1) [cytosol] + 0.004957 phosphatidylethanolamine (dioctadec-11-enoyl, n-C18:1) [cytosol] + 0.005707 Phosphatidylglycerol (dihexadecanoyl, n-C16:0) [cytosol] + 0.004439 Phosphatidylglycerol (dihexadec-9-enoyl, n-C16:1) [cytosol] + 0.002288 Phosphatidylglycerol (dioctadec-11-enoyl, n-C18:1) [cytosol] + 0.180021 L-Phenylalanine [cytosol] + 0.000223 Protoheme [cytosol] + 0.214798 L-Proline [cytosol] + 0.03327 Putrescine [cytosol] + 0.000223 Pyridoxal 5'-phosphate [cytosol] + 0.000223 Ubiquinol-8 [cytosol] + 0.000223 Riboflavin [cytosol] + 0.209684 L-Serine [cytosol] + 0.000223 Siroheme [cytosol] + 0.004126 Sulfate [cytosol] + 0.006744 Spermidine [cytosol] + 9.8e-05 Succinyl-CoA [cytosol] + 0.000223 5,6,7,8-Tetrahydrofolate [cytosol] + 0.000223 Thiamine diphosphate [cytosol] + 0.246506 L-Threonine [cytosol] + 0.055234 L-Tryptophan [cytosol] + 0.133993 L-Tyrosine [cytosol] + 5.5e-05 Undecaprenyl diphosphate [cytosol] + 0.140101 UTP [cytosol] + 0.411184 L-Valine [cytosol] + 0.000324 Zinc [cytosol] + 0.008151 core oligosaccharide lipid A [extracellular space] + 0.002944 cardiolipin (tetrahexadecanoyl, n-C16:0) [periplasm] + 0.00229 cardiolipin (tetrahexadec-9-enoyl, n-C16:1) [periplasm] + 0.00118 cardiolipin (tetraoctadec-11-enoyl, n-C18:1) [periplasm] + 0.001345 two linked disacharide tripeptide murein units (uncrosslinked, middle of chain) [periplasm] + 0.000605 two disacharide linked murein units, tripeptide crosslinked tetrapeptide (A2pm->D-ala) (middle of chain) [periplasm] + 0.005381 two linked disacharide tetrapeptide murein units (uncrosslinked, middle of chain) [periplasm] + 0.005448 two disacharide linked murein units, tetrapeptide corsslinked tetrapeptide (A2pm->D-ala) (middle of chain) [periplasm] + 0.000673 three disacharide linked murein units (tetrapeptide crosslinked tetrapeptide (A2pm->D-ala) & tetrapeptide corsslinked tetrapeptide (A2pm->D-ala)) (middle of chain) [periplasm] + 0.031798 phosphatidylethanolamine (dihexadecanoyl, n-C16:0) [periplasm] + 0.024732 phosphatidylethanolamine (dihexadec-9enoyl, n-C16:1) [periplasm] + 0.012747 phosphatidylethanolamine (dioctadec-11-enoyl, n-C18:1) [periplasm] + 0.004892 Phosphatidylglycerol (dihexadecanoyl, n-C16:0) [periplasm] + 0.003805 Phosphatidylglycerol (dihexadec-9-enoyl, n-C16:1) [periplasm] + 0.001961 Phosphatidylglycerol (dioctadec-11-enoyl, n-C18:1) [periplasm] => 53.95 ADP [cytosol] + 53.95 H+ [cytosol] + 53.9459 Phosphate [cytosol] + 0.749831 Diphosphate [cytosol]